One subsystem of 2702.423 (emmamglass/bacterialvaginosis_interactions), a genome-scale metabolic model of Gardnerella vaginalis: 9 reactions and 13 genes.
The model file names no subsystems; reactions are grouped by the subsystem or pathway that their identifiers have in BiGG, VMH, KEGG or MetaCyc, so a group may be only a fragment of its pathway.
Gene identifiers with a prefix, such as gvg:HMPREF0421_20588, appear to be sequence matches in KEGG and can belong to other species.

1. ARGSS, EC 6.3.4.5
   Citrulline + ATP + L-Aspartate → PPi + AMP + 2 H+ + L-Argininosuccinate  (cytosol)
   Genes: gvg:HMPREF0421_20588

2. 2-(Nomega-L-arginino)succinate arginine-lyase (fumarate-forming), EC 4.3.2.1
   L-Argininosuccinate ⇌ L-Arginine + Fumarate  (cytosol)
   Genes: gvg:HMPREF0421_20589

3. Glutamate-Ammonia Ligase, EC 6.3.1.2
   ATP + NH3 + L-Glutamate → L-Glutamine + ADP + Phosphate + H+  (cytosol)
   Genes: gvg:HMPREF0421_20432 or gvg:HMPREF0421_20521

4. GOGAT, EC 1.4.1.13
   NADP + 2 L-Glutamate ⇌ NADPH + 2-Oxoglutarate + L-Glutamine + H+  (cytosol)
   Genes: pho:PH0876 or dps:DP0632

5. 2-oxoglutarate-glutamate aminotransferase, EC 2.6.1.1
   L-Aspartate + 2-Oxoglutarate ⇌ Oxaloacetate + L-Glutamate  (cytosol)
   Genes: gvg:HMPREF0421_20325

6. Glutamate Dehydrogenase 2, EC 1.4.1.3, 1.4.1.4
   H2O + NADP + L-Glutamate ⇌ NADPH + NH3 + 2-Oxoglutarate + H+  (cytosol)
   Genes: pho:PH0876 or dps:DP0632

7. ALT, EC 2.6.1.2
   2-Oxoglutarate + L-Alanine ⇌ Pyruvate + L-Glutamate  (cytosol)
   Genes: gvg:HMPREF0421_20798 or gvg:HMPREF0421_20226

8. Glucosamine--Fructose-6-Phosphate Aminotransferase (Isomerizing), EC 2.6.1.16
   L-Glutamine + D-fructose-6-phosphate ⇌ L-Glutamate + D-Glucosamine phosphate  (cytosol)
   Genes: gvg:HMPREF0421_20924

9. GLUN, EC 3.5.1.2, 3.5.1.38, 6.3.5.4
   H2O + L-Glutamine → NH3 + L-Glutamate  (cytosol)
   Genes: gvg:HMPREF0421_20758 or gvg:HMPREF0421_20757 or haxi:HAALTHF_04080n

Genes: gvg:HMPREF0421_20432, gvg:HMPREF0421_20521, gvg:HMPREF0421_20589, gvg:HMPREF0421_20325, pho:PH0876, dps:DP0632, gvg:HMPREF0421_20588, gvg:HMPREF0421_20798, gvg:HMPREF0421_20226, gvg:HMPREF0421_20758, gvg:HMPREF0421_20757, haxi:HAALTHF_04080n, gvg:HMPREF0421_20924

Subsystem: Alanine, aspartate and glutamate metabolism